A KEGG organism pathway
Organism: Marinobacter sp. CP1 (Prokaryotes > Bacteria > other Gammaproteobacteria > Marinobacter)
The steps and any description are KEGG's general ones. This genome's genes are matched to them by orthology.
Only part of this genome's gene assignments is listed here. (part 2 of 8)

Reaction sequence 6:
6. D-Glyceraldehyde 3-phosphate <=> 3-Phospho-D-glyceroyl phosphate. D-Glyceraldehyde 3-phosphate + Orthophosphate + NAD+ <=> 3-Phospho-D-glyceroyl phosphate + NADH + H+ (R01061, EC 1.2.1.12, 1.2.1.59). Catalysed by glyceraldehyde 3-phosphate dehydrogenase (phosphorylating): gapA (ACP86_01015), ACP86_01440; glyceraldehyde-3-phosphate dehydrogenase (NAD(P)+) (phosphorylating): ACP86_11820. Alternatively: D-Glyceraldehyde 3-phosphate + Orthophosphate + NADP+ <=> 3-Phospho-D-glyceroyl phosphate + NADPH + H+ (R01063, EC 1.2.1.59). Catalysed by glyceraldehyde-3-phosphate dehydrogenase (NAD(P)+) (phosphorylating): ACP86_11820.
7. 3-Phospho-D-glyceroyl phosphate <=> 3-Phospho-D-glycerate. ATP + 3-Phospho-D-glycerate <=> ADP + 3-Phospho-D-glyceroyl phosphate (R01512, EC 2.7.2.3). Catalysed by phosphoglycerate kinase: ACP86_04750.
8. 3-Phospho-D-glycerate <=> 2-Phospho-D-glycerate. 2-Phospho-D-glycerate <=> 3-Phospho-D-glycerate (R01518, EC 5.4.2.12). Catalysed by 2,3-bisphosphoglycerate-independent phosphoglycerate mutase: ACP86_05390.
9. 2-Phospho-D-glycerate <=> Phosphoenolpyruvate. 2-Phospho-D-glycerate <=> Phosphoenolpyruvate + H2O (R00658, EC 4.2.1.11). Catalysed by enolase 1/2/3: eno (ACP86_00925), eno (ACP86_17380).
10. Phosphoenolpyruvate <=> Pyruvate. ATP + Pyruvate <=> ADP + Phosphoenolpyruvate (R00200, EC 2.7.1.40). Catalysed by pyruvate kinase: ACP86_01020.

Reaction sequence 7:
1. L-Aspartate <=> 4-Phospho-L-aspartate. ATP + L-Aspartate <=> ADP + 4-Phospho-L-aspartate (R00480, EC 2.7.2.4). Catalysed by aspartate kinase: ACP86_10005, ACP86_17605.
2. 4-Phospho-L-aspartate <=> L-Aspartate 4-semialdehyde. L-Aspartate 4-semialdehyde + Orthophosphate + NADP+ <=> 4-Phospho-L-aspartate + NADPH + H+ (R02291, EC 1.2.1.11). Catalysed by aspartate-semialdehyde dehydrogenase: ACP86_21540.
3. L-Aspartate 4-semialdehyde <=> (2S,4S)-4-Hydroxy-2,3,4,5-tetrahydrodipicolinate. L-Aspartate 4-semialdehyde + Pyruvate <=> (2S,4S)-4-Hydroxy-2,3,4,5-tetrahydrodipicolinate + H2O (R10147, EC 4.3.3.7). Catalysed by 4-hydroxy-tetrahydrodipicolinate synthase: ACP86_00275.
4. (2S,4S)-4-Hydroxy-2,3,4,5-tetrahydrodipicolinate <=> 2,3,4,5-Tetrahydrodipicolinate. 2,3,4,5-Tetrahydrodipicolinate + NAD+ + H2O <=> (2S,4S)-4-Hydroxy-2,3,4,5-tetrahydrodipicolinate + NADH + H+ (R04198, EC 1.17.1.8). Catalysed by 4-hydroxy-tetrahydrodipicolinate reductase: ACP86_05900. Alternatively: 2,3,4,5-Tetrahydrodipicolinate + NADP+ + H2O <=> (2S,4S)-4-Hydroxy-2,3,4,5-tetrahydrodipicolinate + NADPH + H+ (R04199, EC 1.17.1.8). Catalysed by 4-hydroxy-tetrahydrodipicolinate reductase: ACP86_05900.
5. 2,3,4,5-Tetrahydrodipicolinate <=> N-Succinyl-2-L-amino-6-oxoheptanedioate. Succinyl-CoA + 2,3,4,5-Tetrahydrodipicolinate + H2O <=> CoA + N-Succinyl-2-L-amino-6-oxoheptanedioate (R04365, EC 2.3.1.117). Catalysed by 2,3,4,5-tetrahydropyridine-2,6-dicarboxylate N-succinyltransferase: ACP86_16680.
6. N-Succinyl-2-L-amino-6-oxoheptanedioate <=> N-Succinyl-LL-2,6-diaminoheptanedioate. N-Succinyl-LL-2,6-diaminoheptanedioate + 2-Oxoglutarate <=> N-Succinyl-2-L-amino-6-oxoheptanedioate + L-Glutamate (R04475, EC 2.6.1.17). Catalysed by N-succinyldiaminopimelate aminotransferase: ACP86_16690.
7. N-Succinyl-LL-2,6-diaminoheptanedioate <=> LL-2,6-Diaminoheptanedioate. N-Succinyl-LL-2,6-diaminoheptanedioate + H2O <=> Succinate + LL-2,6-Diaminoheptanedioate (R02734, EC 3.5.1.18). Catalysed by succinyl-diaminopimelate desuccinylase: ACP86_16675.
8. LL-2,6-Diaminoheptanedioate <=> meso-2,6-Diaminoheptanedioate (R02735, EC 5.1.1.7). Catalysed by diaminopimelate epimerase: ACP86_12330.
9. meso-2,6-Diaminoheptanedioate <=> L-Lysine. meso-2,6-Diaminoheptanedioate <=> L-Lysine + CO2 (R00451, EC 4.1.1.20). Catalysed by diaminopimelate decarboxylase: ACP86_12325.

Reaction sequence 8 (genes listed for only part of it):
1. L-Glutamate <=> L-Glutamyl-tRNA(Glu). tRNA(Glu) + L-Glutamate + ATP <=> L-Glutamyl-tRNA(Glu) + Diphosphate + AMP (R05578, EC 6.1.1.17). Catalysed by glutamyl-tRNA synthetase: ACP86_01350.
2. L-Glutamyl-tRNA(Glu) <=> (S)-4-Amino-5-oxopentanoate. L-Glutamyl-tRNA(Glu) + NADPH + H+ <=> (S)-4-Amino-5-oxopentanoate + tRNA(Glu) + NADP+ (R04109, EC 1.2.1.70). Catalysed by glutamyl-tRNA reductase: ACP86_14680.
3. (S)-4-Amino-5-oxopentanoate <=> 5-Aminolevulinate. 5-Aminolevulinate <=> (S)-4-Amino-5-oxopentanoate (R02272, EC 5.4.3.8). Catalysed by glutamate-1-semialdehyde 2,1-aminomutase: ACP86_12860.
4. 5-Aminolevulinate <=> Porphobilinogen. 2 5-Aminolevulinate <=> Porphobilinogen + 2 H2O (R00036, EC 4.2.1.24). Catalysed by porphobilinogen synthase: ACP86_07220.
5. Porphobilinogen <=> Hydroxymethylbilane. 4 Porphobilinogen + H2O <=> Hydroxymethylbilane + 4 Ammonia (R00084, EC 2.5.1.61). Catalysed by hydroxymethylbilane synthase: ACP86_12295.
6. Hydroxymethylbilane <=> Uroporphyrinogen III. Hydroxymethylbilane <=> Uroporphyrinogen III + H2O (R03165, EC 4.2.1.75). Catalysed by uroporphyrinogen-III synthase: ACP86_12290.
7. Uroporphyrinogen III <=> Coproporphyrinogen III. Uroporphyrinogen III <=> Coproporphyrinogen III + 4 CO2 (R03197, EC 4.1.1.37). Catalysed by uroporphyrinogen decarboxylase: hemE (ACP86_13525).
8. Coproporphyrinogen III <=> Protoporphyrinogen IX. Coproporphyrinogen III + Oxygen <=> Protoporphyrinogen IX + 2 CO2 + 2 H2O (R03220, EC 1.3.3.3). Catalysed by coproporphyrinogen III oxidase: ACP86_09340. Alternatively: Coproporphyrinogen III + 2 S-Adenosyl-L-methionine <=> Protoporphyrinogen IX + 2 CO2 + 2 L-Methionine + 2 5'-Deoxyadenosine (R06895, EC 1.3.98.3). Catalysed by oxygen-independent coproporphyrinogen III oxidase: ACP86_05115.
9. Protoporphyrinogen IX <=> Protoporphyrin. Reaction R03222 or R09489 or R12605.
10. Protoporphyrin <=> Heme. Protoporphyrin + Fe2+ <=> Heme + 2 H+ (R00310, EC 4.98.1.1). Catalysed by protoporphyrin/coproporphyrin ferrochelatase: hemH (ACP86_21295).

Reaction sequence 9:
1. Malonyl-[acyl-carrier protein] <=> Malonyl-[acp] methyl ester. S-Adenosyl-L-methionine + Malonyl-[acyl-carrier protein] <=> S-Adenosyl-L-homocysteine + Malonyl-[acp] methyl ester (R09543, EC 2.1.1.197). Catalysed by malonyl-CoA O-methyltransferase: ACP86_02780.
2. Malonyl-[acp] methyl ester <=> 3-Ketoglutaryl-[acp] methyl ester. Malonyl-[acp] methyl ester + Malonyl-[acyl-carrier protein] <=> 3-Ketoglutaryl-[acp] methyl ester + CO2 + Acyl-carrier protein (R10115, EC 2.3.1.179, 2.3.1.41). Catalysed by 3-oxoacyl-[acyl-carrier-protein] synthase I: ACP86_05295, ACP86_14580; 3-oxoacyl-[acyl-carrier-protein] synthase II: ACP86_01210.
3. 3-Ketoglutaryl-[acp] methyl ester <=> 3-Hydroxyglutaryl-[acp] methyl ester. 3-Ketoglutaryl-[acp] methyl ester + NADPH + H+ <=> 3-Hydroxyglutaryl-[acp] methyl ester + NADP+ (R10116, EC 1.1.1.100). Catalysed by 3-oxoacyl-[acyl-carrier protein] reductase: fabG.
4. 3-Hydroxyglutaryl-[acp] methyl ester <=> Enoylglutaryl-[acp] methyl ester. 3-Hydroxyglutaryl-[acp] methyl ester <=> Enoylglutaryl-[acp] methyl ester + H2O (R10117, EC 4.2.1.59). Catalysed by 3-hydroxyacyl-[acyl-carrier-protein] dehydratase: ACP86_16760.
5. Enoylglutaryl-[acp] methyl ester <=> Glutaryl-[acp] methyl ester. Enoylglutaryl-[acp] methyl ester + NADPH + H+ <=> Glutaryl-[acp] methyl ester + NADP+ (R10118, EC 1.3.1.10). Catalysed by enoyl-[acyl-carrier protein] reductase I: ACP86_21440.
6. Glutaryl-[acp] methyl ester <=> 3-Ketopimeloyl-[acp] methyl ester. Glutaryl-[acp] methyl ester + Malonyl-[acyl-carrier protein] <=> 3-Ketopimeloyl-[acp] methyl ester + CO2 + Acyl-carrier protein (R10119, EC 2.3.1.179, 2.3.1.41). Catalysed by 3-oxoacyl-[acyl-carrier-protein] synthase I: ACP86_05295, ACP86_14580; 3-oxoacyl-[acyl-carrier-protein] synthase II: ACP86_01210.
7. 3-Ketopimeloyl-[acp] methyl ester <=> 3-Hydroxypimeloyl-[acp] methyl ester. 3-Ketopimeloyl-[acp] methyl ester + NADPH + H+ <=> 3-Hydroxypimeloyl-[acp] methyl ester + NADP+ (R10120, EC 1.1.1.100). Catalysed by 3-oxoacyl-[acyl-carrier protein] reductase: fabG.
8. 3-Hydroxypimeloyl-[acp] methyl ester <=> Enoylpimeloyl-[acp] methyl ester. 3-Hydroxypimeloyl-[acp] methyl ester <=> Enoylpimeloyl-[acp] methyl ester + H2O (R10121, EC 4.2.1.59). Catalysed by 3-hydroxyacyl-[acyl-carrier-protein] dehydratase: ACP86_16760.
9. Enoylpimeloyl-[acp] methyl ester <=> Pimeloyl-[acyl-carrier protein] methyl ester. Enoylpimeloyl-[acp] methyl ester + NADPH + H+ <=> Pimeloyl-[acyl-carrier protein] methyl ester + NADP+ (R10122, EC 1.3.1.10). Catalysed by enoyl-[acyl-carrier protein] reductase I: ACP86_21440.
10. Pimeloyl-[acyl-carrier protein] methyl ester <=> Pimeloyl-[acyl-carrier protein]. Pimeloyl-[acyl-carrier protein] methyl ester + H2O <=> Pimeloyl-[acyl-carrier protein] + Methanol (R09725, EC 3.1.1.85). Catalysed by pimeloyl-[acyl-carrier protein] methyl ester esterase: ACP86_02785, ACP86_06990.

Reaction sequence 10 (genes listed for only part of it):
1. 5-Phospho-alpha-D-ribose 1-diphosphate <=> 1-(5-Phospho-D-ribosyl)-ATP. 1-(5-Phospho-D-ribosyl)-ATP + Diphosphate <=> ATP + 5-Phospho-alpha-D-ribose 1-diphosphate (R01071, EC 2.4.2.17). Catalysed by ATP phosphoribosyltransferase: hisG (ACP86_02510); ATP phosphoribosyltransferase regulatory subunit: hisZ (ACP86_02840).
2. 1-(5-Phospho-D-ribosyl)-ATP <=> Phosphoribosyl-AMP. 1-(5-Phospho-D-ribosyl)-ATP + H2O <=> Phosphoribosyl-AMP + Diphosphate (R04035, EC 3.6.1.31). Catalysed by phosphoribosyl-ATP pyrophosphohydrolase: ACP86_06520.
3. Phosphoribosyl-AMP <=> 5-(5-Phospho-D-ribosylaminoformimino)-1-(5-phosphoribosyl)-imidazole-4-carboxamide. Phosphoribosyl-AMP + H2O <=> 5-(5-Phospho-D-ribosylaminoformimino)-1-(5-phosphoribosyl)-imidazole-4-carboxamide (R04037, EC 3.5.4.19). Catalysed by phosphoribosyl-AMP cyclohydrolase: hisI (ACP86_06515).
4. 5-(5-Phospho-D-ribosylaminoformimino)-1-(5-phosphoribosyl)-imidazole-4-carboxamide <=> N-(5'-Phospho-D-1'-ribulosylformimino)-5-amino-1-(5''-phospho-D-ribosyl)-4-imidazolecarboxamide (R04640, EC 5.3.1.16). Catalysed by phosphoribosylformimino-5-aminoimidazole carboxamide ribotide isomerase: ACP86_05415.
5. N-(5'-Phospho-D-1'-ribulosylformimino)-5-amino-1-(5''-phospho-D-ribosyl)-4-imidazolecarboxamide <=> D-erythro-1-(Imidazol-4-yl)glycerol 3-phosphate. N-(5'-Phospho-D-1'-ribulosylformimino)-5-amino-1-(5''-phospho-D-ribosyl)-4-imidazolecarboxamide + L-Glutamine <=> D-erythro-1-(Imidazol-4-yl)glycerol 3-phosphate + 1-(5'-Phosphoribosyl)-5-amino-4-imidazolecarboxamide + L-Glutamate (R04558, EC 4.3.2.10). Catalysed by imidazole glycerol-phosphate synthase subunit HisF: ACP86_05410; imidazole glycerol-phosphate synthase subunit HisH: hisH (ACP86_05420).
6. D-erythro-1-(Imidazol-4-yl)glycerol 3-phosphate <=> 3-(Imidazol-4-yl)-2-oxopropyl phosphate. D-erythro-1-(Imidazol-4-yl)glycerol 3-phosphate <=> 3-(Imidazol-4-yl)-2-oxopropyl phosphate + H2O (R03457, EC 4.2.1.19). Catalysed by imidazoleglycerol-phosphate dehydratase: ACP86_05425.
7. 3-(Imidazol-4-yl)-2-oxopropyl phosphate <=> L-Histidinol phosphate. L-Histidinol phosphate + 2-Oxoglutarate <=> 3-(Imidazol-4-yl)-2-oxopropyl phosphate + L-Glutamate (R03243, EC 2.6.1.9). Catalysed by histidinol-phosphate aminotransferase: ACP86_02500, ACP86_17825.
8. L-Histidinol phosphate <=> L-Histidinol. Reaction R03013.
9. L-Histidinol <=> L-Histidinal. L-Histidinol + NAD+ <=> L-Histidinal + NADH + H+ (R03012, EC 1.1.1.23). Catalysed by histidinol dehydrogenase: ACP86_02505.
10. L-Histidinal <=> L-Histidine. L-Histidinal + H2O + NAD+ <=> L-Histidine + NADH + H+ (R01163, EC 1.1.1.23). Catalysed by histidinol dehydrogenase: ACP86_02505.

Reaction sequence 11:
1. L-Leucine <=> 4-Methyl-2-oxopentanoate. L-Leucine + 2-Oxoglutarate <=> 4-Methyl-2-oxopentanoate + L-Glutamate (R01090, EC 2.6.1.42). Catalysed by branched-chain amino acid aminotransferase: ACP86_13290.
2. 4-Methyl-2-oxopentanoate + Enzyme N6-(lipoyl)lysine => [Dihydrolipoyllysine-residue (2-methylpropanoyl)transferase] S-(3-methylbutanoyl)dihydrolipoyllysine. 4-Methyl-2-oxopentanoate + Thiamin diphosphate <=> 3-Methyl-1-hydroxybutyl-ThPP + CO2 (R07601, EC 1.2.4.4). Catalysed by 2-oxoisovalerate dehydrogenase E1 component subunit alpha: ACP86_20805; 2-oxoisovalerate dehydrogenase E1 component subunit beta: ACP86_20800. Then: 3-Methyl-1-hydroxybutyl-ThPP + Enzyme N6-(lipoyl)lysine <=> [Dihydrolipoyllysine-residue (2-methylpropanoyl)transferase] S-(3-methylbutanoyl)dihydrolipoyllysine + Thiamin diphosphate (R07602, EC 1.2.4.4). Catalysed by 2-oxoisovalerate dehydrogenase E1 component subunit alpha: ACP86_20805; 2-oxoisovalerate dehydrogenase E1 component subunit beta: ACP86_20800.
3. [Dihydrolipoyllysine-residue (2-methylpropanoyl)transferase] S-(3-methylbutanoyl)dihydrolipoyllysine <=> 3-Methylbutanoyl-CoA + Enzyme N6-(dihydrolipoyl)lysine. 3-Methylbutanoyl-CoA + Enzyme N6-(dihydrolipoyl)lysine <=> CoA + [Dihydrolipoyllysine-residue (2-methylpropanoyl)transferase] S-(3-methylbutanoyl)dihydrolipoyllysine (R04097, EC 2.3.1.168). Catalysed by 2-oxoisovalerate dehydrogenase E2 component (dihydrolipoyl transacylase): ACP86_20795.
4. Enzyme N6-(dihydrolipoyl)lysine <=> Enzyme N6-(lipoyl)lysine. Enzyme N6-(dihydrolipoyl)lysine + NAD+ <=> Enzyme N6-(lipoyl)lysine + NADH + H+ (R07618, EC 1.8.1.4). Catalysed by dihydrolipoyl dehydrogenase: ACP86_06810, ACP86_18625.
5. From the product of step 3: 3-Methylbutanoyl-CoA <=> 3-Methylcrotonyl-CoA. 3-Methylbutanoyl-CoA + FAD <=> 3-Methylcrotonyl-CoA + FADH2 (R04095, EC 1.3.8.4, 1.3.8.7). Catalysed by acyl-CoA dehydrogenase: ACP86_06615, ACP86_10360, ACP86_15220, ACP86_19390, ACP86_19480, ACP86_19605; isovaleryl-CoA dehydrogenase: ACP86_15995.
6. 3-Methylcrotonyl-CoA <=> 3-Methylglutaconyl-CoA. ATP + 3-Methylcrotonyl-CoA + HCO3- <=> ADP + Orthophosphate + 3-Methylglutaconyl-CoA (R04138, EC 6.4.1.4). Catalysed by 3-methylcrotonyl-CoA carboxylase alpha subunit: ACP86_15980; 3-methylcrotonyl-CoA carboxylase beta subunit: ACP86_15990.
7. 3-Methylglutaconyl-CoA <=> (S)-3-Hydroxy-3-methylglutaryl-CoA. (S)-3-Hydroxy-3-methylglutaryl-CoA <=> 3-Methylglutaconyl-CoA + H2O (R02085, EC 4.2.1.18). Catalysed by methylglutaconyl-CoA hydratase: ACP86_15985.
8. (S)-3-Hydroxy-3-methylglutaryl-CoA <=> Acetoacetate. (S)-3-Hydroxy-3-methylglutaryl-CoA <=> Acetyl-CoA + Acetoacetate (R01360, EC 4.1.3.4). Catalysed by hydroxymethylglutaryl-CoA lyase: ACP86_15975.

Reaction sequence 12:
1. Oxaloacetate + Propanoyl-CoA <=> 2-Methylcitrate. 2-Methylcitrate + CoA <=> Propanoyl-CoA + Oxaloacetate + H2O (R00931, EC 2.3.3.5). Catalysed by 2-methylcitrate synthase: ACP86_00160.
2. 2-Methylcitrate <=> 2-Methyl-trans-aconitate. 2-Methylcitrate <=> 2-Methyl-trans-aconitate + H2O (R11263, EC 4.2.1.117). Catalysed by 2-methylcitrate dehydratase (2-methyl-trans-aconitate forming): ACP86_00155.
3. 2-Methyl-trans-aconitate <=> (Z)-But-2-ene-1,2,3-tricarboxylate (R11264, EC 5.3.3.-). Catalysed by 2-methylaconitate isomerase: ACP86_00150.
* Alternative to steps 2-3: 2-Methylcitrate <=> (Z)-But-2-ene-1,2,3-tricarboxylate. 2-Methylcitrate <=> (Z)-But-2-ene-1,2,3-tricarboxylate + H2O (R04424, EC 4.2.1.79). Catalysed by 2-methylcitrate dehydratase: prpD (ACP86_00130).
4. (Z)-But-2-ene-1,2,3-tricarboxylate <=> (2S,3R)-3-Hydroxybutane-1,2,3-tricarboxylate. (2S,3R)-3-Hydroxybutane-1,2,3-tricarboxylate <=> (Z)-But-2-ene-1,2,3-tricarboxylate + H2O (R04425, EC 4.2.1.99). Catalysed by aconitate hydratase 2 / 2-methylisocitrate dehydratase: ACP86_01175; aconitate hydratase A / 2-methylisocitrate dehydratase: ACP86_07690.
5. (2S,3R)-3-Hydroxybutane-1,2,3-tricarboxylate <=> Succinate. (2S,3R)-3-Hydroxybutane-1,2,3-tricarboxylate <=> Pyruvate + Succinate (R00409, EC 4.1.3.30). Catalysed by isocitrate/methylisocitrate lyase: ACP86_06710; methylisocitrate lyase: prpB (ACP86_00165).
6. Succinate <=> Fumarate. Quinone + Succinate <=> Hydroquinone + Fumarate (R02164, EC 1.3.5.1). Catalysed by succinate dehydrogenase flavoprotein subunit: sdhA (ACP86_18605); succinate dehydrogenase iron-sulfur subunit: sdhB (ACP86_18610).
7. Fumarate <=> (S)-Malate. (S)-Malate <=> Fumarate + H2O (R01082, EC 4.2.1.2). Catalysed by fumarate hydratase, class I: ACP86_16570; fumarate hydratase, class II: aspA (ACP86_06250).
8. (S)-Malate <=> Oxaloacetate. (S)-Malate + Quinone <=> Oxaloacetate + Hydroquinone (R00361, EC 1.1.5.4). Catalysed by malate dehydrogenase (quinone): ACP86_06195, ACP86_20810.

Reaction sequence 13:
1. ADP <=> dADP. dADP + Thioredoxin disulfide + H2O <=> Thioredoxin + ADP (R02017, EC 1.17.4.1). Catalysed by ribonucleoside-diphosphate reductase alpha chain: ACP86_08660, ACP86_18255; ribonucleoside-diphosphate reductase beta chain: ACP86_08655.
2. dADP <=> dATP. ATP + dADP <=> ADP + dATP (R01137, EC 2.7.4.6). Catalysed by nucleoside-diphosphate kinase: ACP86_18455.
3. New starting compound: GDP <=> dGDP. dGDP + Thioredoxin disulfide + H2O <=> GDP + Thioredoxin (R02019, EC 1.17.4.1). Catalysed by ribonucleoside-diphosphate reductase alpha chain: ACP86_08660, ACP86_18255; ribonucleoside-diphosphate reductase beta chain: ACP86_08655.
4. dGDP <=> dGTP. ATP + dGDP <=> ADP + dGTP (R01857, EC 2.7.4.6). Catalysed by nucleoside-diphosphate kinase: ACP86_18455.
5. New starting compound: CDP <=> dCDP. dCDP + Thioredoxin disulfide + H2O <=> Thioredoxin + CDP (R02024, EC 1.17.4.1). Catalysed by ribonucleoside-diphosphate reductase alpha chain: ACP86_08660, ACP86_18255; ribonucleoside-diphosphate reductase beta chain: ACP86_08655.
6. dCDP <=> dCTP. ATP + dCDP <=> ADP + dCTP (R02326, EC 2.7.4.6). Catalysed by nucleoside-diphosphate kinase: ACP86_18455.
7. New starting compound: UDP <=> dUDP. dUDP + Thioredoxin disulfide + H2O <=> Thioredoxin + UDP (R02018, EC 1.17.4.1). Catalysed by ribonucleoside-diphosphate reductase alpha chain: ACP86_08660, ACP86_18255; ribonucleoside-diphosphate reductase beta chain: ACP86_08655.
8. dUDP <=> dUTP. ATP + dUDP <=> ADP + dUTP (R02331, EC 2.7.4.6). Catalysed by nucleoside-diphosphate kinase: ACP86_18455.

Reaction sequence 14 (genes listed for only part of it):
1. Chorismate <=> 4-Hydroxybenzoate. 4-Hydroxybenzoate + Pyruvate <=> Chorismate (R01302, EC 4.1.3.40). Catalysed by chorismate lyase: ACP86_07300.
2. 4-Hydroxybenzoate + all-trans-Polyprenyl diphosphate <=> 4-Hydroxy-3-polyprenylbenzoate. all-trans-Polyprenyl diphosphate + 4-Hydroxybenzoate <=> 4-Hydroxy-3-polyprenylbenzoate + Diphosphate (R05000, EC 2.5.1.39). Catalysed by 4-hydroxybenzoate polyprenyltransferase: ubiA (ACP86_07305).
3. 4-Hydroxy-3-polyprenylbenzoate <=> 2-Polyprenylphenol. 2-Polyprenylphenol + CO2 <=> 4-Hydroxy-3-polyprenylbenzoate (R04985, EC 4.1.1.98). Catalysed by 4-hydroxy-3-polyprenylbenzoate decarboxylase: ACP86_12270; flavin prenyltransferase: ACP86_14500.
4. 2-Polyprenylphenol <=> 2-Polyprenyl-6-hydroxyphenol. 2-Polyprenylphenol + NADPH + H+ + Oxygen <=> 2-Polyprenyl-6-hydroxyphenol + NADP+ + H2O (R08768, EC 1.14.13.240). Catalysed by 2-polyprenylphenol 6-hydroxylase: ACP86_06550.
5. 2-Polyprenyl-6-hydroxyphenol <=> 2-Polyprenyl-6-methoxyphenol. 2-Polyprenyl-6-hydroxyphenol + S-Adenosyl-L-methionine <=> 2-Polyprenyl-6-methoxyphenol + S-Adenosyl-L-homocysteine (R08769, EC 2.1.1.222). Catalysed by 2-polyprenyl-6-hydroxyphenyl methylase / 3-demethylubiquinone-9 3-methyltransferase: ACP86_17125.
6. 2-Polyprenyl-6-methoxyphenol <=> 2-Methoxy-6-all-trans-polyprenyl-1,4-benzoquinol. Reaction R12658.
7. 2-Methoxy-6-all-trans-polyprenyl-1,4-benzoquinol <=> 5-Methoxy-2-methyl-3-(all-trans-polyprenyl)benzene-1,4-diol. S-Adenosyl-L-methionine + 2-Methoxy-6-all-trans-polyprenyl-1,4-benzoquinol <=> S-Adenosyl-L-homocysteine + 5-Methoxy-2-methyl-3-(all-trans-polyprenyl)benzene-1,4-diol (R09737, EC 2.1.1.201). Catalysed by demethylmenaquinone methyltransferase / 2-methoxy-6-polyprenyl-1,4-benzoquinol methylase: ubiE (ACP86_06500).
8. 5-Methoxy-2-methyl-3-(all-trans-polyprenyl)benzene-1,4-diol <=> 3-Demethylubiquinol. 5-Methoxy-2-methyl-3-(all-trans-polyprenyl)benzene-1,4-diol + Reduced acceptor + Oxygen <=> 3-Demethylubiquinol + Acceptor + H2O (R12067, EC 1.14.99.60). Catalysed by 3-demethoxyubiquinol 3-hydroxylase: ACP86_07440.
9. 3-Demethylubiquinol <=> Ubiquinol. S-Adenosyl-L-methionine + 3-Demethylubiquinol <=> S-Adenosyl-L-homocysteine + Ubiquinol (R12657, EC 2.1.1.64). Catalysed by 2-polyprenyl-6-hydroxyphenyl methylase / 3-demethylubiquinone-9 3-methyltransferase: ACP86_17125.

Reaction sequence 15:
1. Benzoate <=> (1R,6S)-1,6-Dihydroxycyclohexa-2,4-diene-1-carboxylate. Benzoate + NADH + H+ + Oxygen <=> (1R,6S)-1,6-Dihydroxycyclohexa-2,4-diene-1-carboxylate + NAD+ (R05621, EC 1.14.12.10). Catalysed by benzoate/toluate 1,2-dioxygenase subunit alpha: ACP86_11985; benzoate/toluate 1,2-dioxygenase subunit beta: ACP86_11990.
2. (1R,6S)-1,6-Dihydroxycyclohexa-2,4-diene-1-carboxylate <=> Catechol. (1R,6S)-1,6-Dihydroxycyclohexa-2,4-diene-1-carboxylate + NAD+ <=> Catechol + NADH + CO2 + H+ (R00813, EC 1.3.1.25). Catalysed by dihydroxycyclohexadiene carboxylate dehydrogenase: benD (ACP86_12000).
3. New starting compound: Toluate <=> cis-1,2-Dihydroxy-4-methylcyclohexa-3,5-diene-1-carboxylate. Toluate + Oxygen + NADH + H+ <=> cis-1,2-Dihydroxy-4-methylcyclohexa-3,5-diene-1-carboxylate + NAD+ (R05290, EC 1.14.12.-). Catalysed by benzoate/toluate 1,2-dioxygenase subunit alpha: ACP86_11985; benzoate/toluate 1,2-dioxygenase subunit beta: ACP86_11990.
4. cis-1,2-Dihydroxy-4-methylcyclohexa-3,5-diene-1-carboxylate <=> 4-Methylcatechol. cis-1,2-Dihydroxy-4-methylcyclohexa-3,5-diene-1-carboxylate + NAD+ <=> 4-Methylcatechol + CO2 + NADH + H+ (R05292, EC 1.3.1.67). Catalysed by dihydroxycyclohexadiene carboxylate dehydrogenase: benD.
5. New starting compound: o-Toluate <=> 1,2-Dihydroxy-6-methylcyclohexa-3,5-dienecarboxylate. o-Toluate + Oxygen + NADH + H+ <=> 1,2-Dihydroxy-6-methylcyclohexa-3,5-dienecarboxylate + NAD+ (R05428, EC 1.14.12.-). Catalysed by benzoate/toluate 1,2-dioxygenase subunit alpha: ACP86_11985; benzoate/toluate 1,2-dioxygenase subunit beta: ACP86_11990.
6. 1,2-Dihydroxy-6-methylcyclohexa-3,5-dienecarboxylate <=> 2,3-Dihydroxytoluene. 1,2-Dihydroxy-6-methylcyclohexa-3,5-dienecarboxylate + NAD+ <=> 2,3-Dihydroxytoluene + NADH + CO2 + H+ (R05314, EC 1.3.1.68). Catalysed by dihydroxycyclohexadiene carboxylate dehydrogenase: benD.
7. New starting compound: m-Methylbenzoate <=> 1,6-Dihydroxy-5-methylcyclohexa-2,4-dienecarboxylate. m-Methylbenzoate + NADH + Oxygen + H+ <=> 1,6-Dihydroxy-5-methylcyclohexa-2,4-dienecarboxylate + NAD+ (R05665, EC 1.14.12.-). Catalysed by benzoate/toluate 1,2-dioxygenase subunit alpha: ACP86_11985; benzoate/toluate 1,2-dioxygenase subunit beta: ACP86_11990.
8. 1,6-Dihydroxy-5-methylcyclohexa-2,4-dienecarboxylate <=> 2,3-Dihydroxytoluene. 1,6-Dihydroxy-5-methylcyclohexa-2,4-dienecarboxylate + NAD+ <=> 2,3-Dihydroxytoluene + CO2 + NADH + H+ (R05309, EC 1.3.1.-). Catalysed by dihydroxycyclohexadiene carboxylate dehydrogenase: benD.

Reaction sequence 16:
1. Phosphoenolpyruvate + D-Erythrose 4-phosphate <=> 2-Dehydro-3-deoxy-D-arabino-heptonate 7-phosphate. Phosphoenolpyruvate + D-Erythrose 4-phosphate + H2O <=> 2-Dehydro-3-deoxy-D-arabino-heptonate 7-phosphate + Orthophosphate (R01826, EC 2.5.1.54). Catalysed by 3-deoxy-7-phosphoheptulonate synthase: ACP86_06820, ACP86_21455; 3-deoxy-7-phosphoheptulonate synthase: ACP86_01385.
2. 2-Dehydro-3-deoxy-D-arabino-heptonate 7-phosphate <=> 3-Dehydroquinate. 2-Dehydro-3-deoxy-D-arabino-heptonate 7-phosphate <=> 3-Dehydroquinate + Orthophosphate (R03083, EC 4.2.3.4). Catalysed by 3-dehydroquinate synthase: ACP86_13505.
3. 3-Dehydroquinate <=> 3-Dehydroshikimate. 3-Dehydroquinate <=> 3-Dehydroshikimate + H2O (R03084, EC 4.2.1.10). Catalysed by 3-dehydroquinate dehydratase II: ACP86_06640.
4. 3-Dehydroshikimate <=> Shikimate. Shikimate + NADP+ <=> 3-Dehydroshikimate + NADPH + H+ (R02413, EC 1.1.1.25). Catalysed by shikimate dehydrogenase: aroE (ACP86_09345).
5. Shikimate <=> Shikimate 3-phosphate. ATP + Shikimate <=> ADP + Shikimate 3-phosphate (R02412, EC 2.7.1.71). Catalysed by shikimate kinase: ACP86_03605, ACP86_13500.
6. Shikimate 3-phosphate <=> 5-O-(1-Carboxyvinyl)-3-phosphoshikimate. Phosphoenolpyruvate + Shikimate 3-phosphate <=> Orthophosphate + 5-O-(1-Carboxyvinyl)-3-phosphoshikimate (R03460, EC 2.5.1.19). Catalysed by cyclohexadieny/prephenate dehydrogenase / 3-phosphoshikimate 1-carboxyvinyltransferase: ACP86_17830.
7. 5-O-(1-Carboxyvinyl)-3-phosphoshikimate <=> Chorismate. 5-O-(1-Carboxyvinyl)-3-phosphoshikimate <=> Chorismate + Orthophosphate (R01714, EC 4.2.3.5). Catalysed by chorismate synthase: ACP86_21570.

Reaction sequence 17:
1. Oxaloacetate + Acetyl-CoA <=> Citrate. Citrate + CoA <=> Acetyl-CoA + H2O + Oxaloacetate (R00351, EC 2.3.3.1, 2.3.3.5). Catalysed by citrate synthase: gltA (ACP86_18590); 2-methylcitrate synthase: ACP86_00160.
2. Citrate <=> Isocitrate. Citrate <=> cis-Aconitate + H2O (R01325, EC 4.2.1.3). Catalysed by aconitate hydratase: ACP86_07690; aconitate hydratase 2 / 2-methylisocitrate dehydratase: ACP86_01175. Then: Isocitrate <=> cis-Aconitate + H2O (R01900, EC 4.2.1.3). Catalysed by aconitate hydratase: ACP86_07690; aconitate hydratase 2 / 2-methylisocitrate dehydratase: ACP86_01175. Alternatively: Citrate <=> Isocitrate (R01324, EC 4.2.1.3). Catalysed by aconitate hydratase: ACP86_07690; aconitate hydratase 2 / 2-methylisocitrate dehydratase: ACP86_01175.
3. Isocitrate <=> 2-Oxoglutarate. Isocitrate + NADP+ <=> Oxalosuccinate + NADPH + H+ (R01899, EC 1.1.1.42). Catalysed by isocitrate dehydrogenase: ACP86_09730, ACP86_20815. Then: Oxalosuccinate <=> 2-Oxoglutarate + CO2 (R00268, EC 1.1.1.42). Catalysed by isocitrate dehydrogenase: ACP86_09730, ACP86_20815. Alternatively: Isocitrate + NADP+ <=> 2-Oxoglutarate + CO2 + NADPH + H+ (R00267, EC 1.1.1.42). Catalysed by isocitrate dehydrogenase: ACP86_09730, ACP86_20815.

Reaction sequence 18:
1. D-Erythrose 4-phosphate <=> 4-Phospho-D-erythronate. D-Erythrose 4-phosphate + NAD+ + H2O <=> 4-Phospho-D-erythronate + NADH + H+ (R01825, EC 1.2.1.72). Catalysed by D-erythrose 4-phosphate dehydrogenase: gapA (ACP86_04755).
2. 4-Phospho-D-erythronate <=> 2-Oxo-3-hydroxy-4-phosphobutanoate. 4-Phospho-D-erythronate + NAD+ <=> 2-Oxo-3-hydroxy-4-phosphobutanoate + NADH + H+ (R04210, EC 1.1.1.290). Catalysed by erythronate-4-phosphate dehydrogenase: ACP86_00635.
3. 2-Oxo-3-hydroxy-4-phosphobutanoate <=> O-Phospho-4-hydroxy-L-threonine. O-Phospho-4-hydroxy-L-threonine + 2-Oxoglutarate <=> 2-Oxo-3-hydroxy-4-phosphobutanoate + L-Glutamate (R05085, EC 2.6.1.52). Catalysed by phosphoserine aminotransferase: ACP86_17815.
4. O-Phospho-4-hydroxy-L-threonine <=> 2-Amino-3-oxo-4-phosphonooxybutyrate. O-Phospho-4-hydroxy-L-threonine + NAD+ <=> 2-Amino-3-oxo-4-phosphonooxybutyrate + NADH + H+ (R05681, EC 1.1.1.262). Catalysed by 4-hydroxythreonine-4-phosphate dehydrogenase: pdxA (ACP86_06915).
5. 2-Amino-3-oxo-4-phosphonooxybutyrate <=> 3-Amino-2-oxopropyl phosphate. 2-Amino-3-oxo-4-phosphonooxybutyrate <=> 3-Amino-2-oxopropyl phosphate + CO2 (R07406, EC 1.1.1.262). Catalysed by 4-hydroxythreonine-4-phosphate dehydrogenase: pdxA.
6. 3-Amino-2-oxopropyl phosphate <=> Pyridoxine phosphate. 3-Amino-2-oxopropyl phosphate + 1-Deoxy-D-xylulose 5-phosphate <=> Pyridoxine phosphate + Orthophosphate + 2 H2O (R05838, EC 2.6.99.2). Catalysed by pyridoxine 5-phosphate synthase: ACP86_15055.
7. Pyridoxine phosphate <=> Pyridoxal phosphate. Pyridoxine phosphate + Oxygen <=> Hydrogen peroxide + Pyridoxal phosphate (R00278, EC 1.4.3.5). Catalysed by pyridoxamine 5'-phosphate oxidase: ACP86_10035.

Reaction sequence 19:
1. D-Fructose 6-phosphate <=> D-Glucosamine 6-phosphate. L-Glutamine + D-Fructose 6-phosphate <=> L-Glutamate + D-Glucosamine 6-phosphate (R00768, EC 2.6.1.16). Catalysed by glutamine---fructose-6-phosphate transaminase (isomerizing): ACP86_08975.
2. D-Glucosamine 6-phosphate <=> alpha-D-Glucosamine 1-phosphate. alpha-D-Glucosamine 1-phosphate <=> D-Glucosamine 6-phosphate (R02060, EC 5.4.2.10). Catalysed by phosphoglucosamine mutase: glmM (ACP86_05865).
3. alpha-D-Glucosamine 1-phosphate <=> N-Acetyl-alpha-D-glucosamine 1-phosphate. Acetyl-CoA + alpha-D-Glucosamine 1-phosphate <=> CoA + N-Acetyl-alpha-D-glucosamine 1-phosphate (R05332, EC 2.3.1.157). Catalysed by bifunctional UDP-N-acetylglucosamine pyrophosphorylase / glucosamine-1-phosphate N-acetyltransferase: glmU (ACP86_08980).
4. N-Acetyl-alpha-D-glucosamine 1-phosphate <=> UDP-N-acetyl-alpha-D-glucosamine. UTP + N-Acetyl-alpha-D-glucosamine 1-phosphate <=> Diphosphate + UDP-N-acetyl-alpha-D-glucosamine (R00416, EC 2.7.7.23). Catalysed by bifunctional UDP-N-acetylglucosamine pyrophosphorylase / glucosamine-1-phosphate N-acetyltransferase: glmU.
5. UDP-N-acetyl-alpha-D-glucosamine <=> UDP-N-acetyl-3-(1-carboxyvinyl)-D-glucosamine. Phosphoenolpyruvate + UDP-N-acetyl-alpha-D-glucosamine <=> UDP-N-acetyl-3-(1-carboxyvinyl)-D-glucosamine + Orthophosphate (R00660, EC 2.5.1.7). Catalysed by UDP-N-acetylglucosamine 1-carboxyvinyltransferase: ACP86_02515.
6. UDP-N-acetyl-3-(1-carboxyvinyl)-D-glucosamine <=> UDP-N-acetylmuramate. UDP-N-acetylmuramate + NAD+ <=> UDP-N-acetyl-3-(1-carboxyvinyl)-D-glucosamine + NADH + H+ (R03191, EC 1.3.1.98). Catalysed by UDP-N-acetylmuramate dehydrogenase: ACP86_00445. Alternatively: UDP-N-acetylmuramate + NADP+ <=> UDP-N-acetyl-3-(1-carboxyvinyl)-D-glucosamine + NADPH + H+ (R03192, EC 1.3.1.98). Catalysed by UDP-N-acetylmuramate dehydrogenase: ACP86_00445.

Reaction sequence 20:
1. Chorismate <=> Anthranilate. Chorismate + Ammonia <=> Anthranilate + Pyruvate + H2O (R00985, EC 4.1.3.27). Catalysed by anthranilate synthase component I: ACP86_06960; anthranilate synthase component II: ACP86_06965. Alternatively: Chorismate + L-Glutamine <=> Anthranilate + Pyruvate + L-Glutamate (R00986, EC 4.1.3.27). Catalysed by anthranilate synthase component I: ACP86_06960; anthranilate synthase component II: ACP86_06965.
2. Anthranilate <=> N-(5-Phospho-D-ribosyl)anthranilate. N-(5-Phospho-D-ribosyl)anthranilate + Diphosphate <=> Anthranilate + 5-Phospho-alpha-D-ribose 1-diphosphate (R01073, EC 2.4.2.18). Catalysed by anthranilate phosphoribosyltransferase: trpD (ACP86_06970).
3. N-(5-Phospho-D-ribosyl)anthranilate <=> 1-(2-Carboxyphenylamino)-1-deoxy-D-ribulose 5-phosphate (R03509, EC 5.3.1.24). Catalysed by phosphoribosylanthranilate isomerase: ACP86_21525.

The pathway described above: Metabolic pathways - Marinobacter sp. CP1
KEGG pathway mari01100
